One subsystem of L_lactis_310 (DriesClose/Validation-PaRMMoSaHN), a genome-scale metabolic model of an organism or community that the file does not name: 36 reactions and 11 genes.

1. 2-phospho-D-glycerate hydro-lyase (phosphoenolpyruvate-forming), EC 4.2.1.11
   2-Phospho-D-glycerate ⇌ H2O + Phosphoenolpyruvate  (cytosol)
   Genes: MAHDIM_02005 or MAHDIM_03710

2. ATP:pyruvate 2-O-phosphotransferase, EC 2.7.1.40
   H+ + ADP + Phosphoenolpyruvate → Pyruvate + ATP  (cytosol)
   Genes: MAHDIM_07585

3. GTP:pyruvate 2-O-phosphotransferase, EC 2.7.1.40
   H+ + Phosphoenolpyruvate + GDP → Pyruvate + GTP  (cytosol)
   Genes: MAHDIM_07585

4. CTP:pyruvate 2-O-phosphotransferase, EC 2.7.1.40
   H+ + Phosphoenolpyruvate + CDP → Pyruvate + CTP  (cytosol)
   Genes: MAHDIM_07585

5. CTP:D-fructose-6-phosphate 1-phosphotransferase, EC 2.7.1.11
   CTP + D-fructose-6-phosphate → H+ + CDP + D-fructose-1,6-bisphosphate  (cytosol)
   Genes: MAHDIM_07590

6. D-fructose-1,6-bisphosphate D-glyceraldehyde-3-phosphate-lyase (glycerone-phosphate-forming), EC 4.1.2.13, 4.1.2.7
   D-fructose-1,6-bisphosphate ⇌ Glycerone-phosphate + Glyceraldehyde3-phosphate  (cytosol)
   Genes: MAHDIM_11065

7. D-glyceraldehyde-3-phosphate aldose-ketose-isomerase, EC 5.3.1.1
   Glyceraldehyde3-phosphate ⇌ Glycerone-phosphate  (cytosol)
   Genes: MAHDIM_06465

8. Sedoheptulose 1,7-bisphosphate D-glyceraldehyde-3-phosphate-lyase, EC 4.1.2.13, 4.1.2.7
   Sedoheptulose 1,7-bisphosphate ⇌ D-Erythrose4-phosphate + Glycerone-phosphate  (cytosol)
   Genes: MAHDIM_11065

9. D-Fructose 1-phosphate D-glyceraldehyde-3-phosphate-lyase, EC 4.1.2.13, 4.1.2.7
   D-fructose-1-phosphate ⇌ Glycerone-phosphate + D-Glyceraldehyde  (cytosol)
   Genes: MAHDIM_11065

10. beta-D-fructose-1,6-bisphosphate D-glyceraldehyde-3-phosphate-lyase (glycerone-phosphate-forming), EC 4.1.2.13, 4.1.2.7
   1,6-di-O-phosphonato-beta-D-fructofuranose ⇌ Glycerone-phosphate + Glyceraldehyde3-phosphate  (cytosol)
   Genes: MAHDIM_11065

11. D-Glyceraldehyde-3-phosphate:NAD+ oxidoreductase(phosphorylating), EC 1.2.1.12
   Phosphate + NAD + Glyceraldehyde3-phosphate ⇌ H+ + NADH + 1,3-Bisphospho-D-glycerate  (cytosol)
   Genes: MAHDIM_03160 or MAHDIM_12715

12. ATP:3-phospho-D-glycerate 1-phosphotransferase, EC 2.7.2.3
   3-Phosphoglycerate + ATP ⇌ ADP + 1,3-Bisphospho-D-glycerate  (cytosol)
   Genes: MAHDIM_01840

13. CTP:Sedoheptulose 7-phosphate 1-phosphotransferase, EC 2.7.1.11
   CTP + Sedoheptulose7-phosphate → H+ + CDP + Sedoheptulose 1,7-bisphosphate  (cytosol)
   Genes: MAHDIM_07590

14. CTP:D-Tagatose 6-phosphate 1-phosphotransferase, EC 2.7.1.11
   CTP + D-Tagatose 6-phosphate → H+ + CDP + D-Tagatose 1,6-biphosphate  (cytosol)
   Genes: MAHDIM_07590

15. CTP:D-fructose-6-phosphate 1-phosphotransferase, EC 2.7.1.11
   CTP + 6-O-phosphonato-beta-D-fructofuranose → H+ + CDP + 1,6-di-O-phosphonato-beta-D-fructofuranose  (cytosol)
   Genes: MAHDIM_07590

16. UTP:pyruvate 2-O-phosphotransferase, EC 2.7.1.40
   H+ + UDP + Phosphoenolpyruvate → Pyruvate + UTP  (cytosol)
   Genes: MAHDIM_07585

17. UTP:D-fructose-6-phosphate 1-phosphotransferase, EC 2.7.1.11
   UTP + D-fructose-6-phosphate → H+ + UDP + D-fructose-1,6-bisphosphate  (cytosol)
   Genes: MAHDIM_07590

18. UTP:Sedoheptulose 7-phosphate 1-phosphotransferase, EC 2.7.1.11
   UTP + Sedoheptulose7-phosphate → H+ + UDP + Sedoheptulose 1,7-bisphosphate  (cytosol)
   Genes: MAHDIM_07590

19. UTP:D-Tagatose 6-phosphate 1-phosphotransferase, EC 2.7.1.11
   UTP + D-Tagatose 6-phosphate → H+ + UDP + D-Tagatose 1,6-biphosphate  (cytosol)
   Genes: MAHDIM_07590

20. UTP:D-fructose-6-phosphate 1-phosphotransferase, EC 2.7.1.11
   UTP + 6-O-phosphonato-beta-D-fructofuranose → H+ + UDP + 1,6-di-O-phosphonato-beta-D-fructofuranose  (cytosol)
   Genes: MAHDIM_07590

21. ITP:pyruvate 2-O-phosphotransferase, EC 2.7.1.40
   H+ + Phosphoenolpyruvate + IDP → Pyruvate + ITP  (cytosol)
   Genes: MAHDIM_07585

22. ITP:D-fructose-6-phosphate 1-phosphotransferase, EC 2.7.1.11
   ITP + D-fructose-6-phosphate → H+ + IDP + D-fructose-1,6-bisphosphate  (cytosol)
   Genes: MAHDIM_07590

23. ITP:Sedoheptulose 7-phosphate 1-phosphotransferase, EC 2.7.1.11
   ITP + Sedoheptulose7-phosphate → H+ + IDP + Sedoheptulose 1,7-bisphosphate  (cytosol)
   Genes: MAHDIM_07590

24. ITP:D-Tagatose 6-phosphate 1-phosphotransferase, EC 2.7.1.11
   ITP + D-Tagatose 6-phosphate → H+ + IDP + D-Tagatose 1,6-biphosphate  (cytosol)
   Genes: MAHDIM_07590

25. ITP:D-fructose-6-phosphate 1-phosphotransferase, EC 2.7.1.11
   ITP + 6-O-phosphonato-beta-D-fructofuranose → H+ + IDP + 1,6-di-O-phosphonato-beta-D-fructofuranose  (cytosol)
   Genes: MAHDIM_07590

26. dATP:pyruvate 2-O-phosphotransferase, EC 2.7.1.40
   H+ + Phosphoenolpyruvate + dADP → Pyruvate + dATP  (cytosol)
   Genes: MAHDIM_07585

27. dGTP:pyruvate 2-O-phosphotransferase, EC 2.7.1.40
   H+ + Phosphoenolpyruvate + dGDP → Pyruvate + dGTP  (cytosol)
   Genes: MAHDIM_07585

28. NTP:pyruvate O2-phosphotransferase, EC 2.7.1.40
   H+ + Phosphoenolpyruvate + NDP → Pyruvate + NTP  (cytosol)
   Genes: MAHDIM_07585

29. ATP:D-fructose-6-phosphate 1-phosphotransferase, EC 2.7.1.11
   ATP + D-fructose-6-phosphate → H+ + ADP + D-fructose-1,6-bisphosphate  (cytosol)
   Genes: MAHDIM_07590

30. diphosphate:D-fructose-6-phosphate 1-phosphotransferase, EC 2.7.1.90
   PPi + D-fructose-6-phosphate → Phosphate + H+ + D-fructose-1,6-bisphosphate  (cytosol)
   Genes: MAHDIM_07590

31. 2-Phospho-D-glycerate 2,3-phosphomutase, EC 5.4.2.11, 3.1.3.13
   2-Phospho-D-glycerate ⇌ 3-Phosphoglycerate  (cytosol)
   Genes: MAHDIM_02330

32. ATP:Sedoheptulose 7-phosphate 1-phosphotransferase, EC 2.7.1.11
   ATP + Sedoheptulose7-phosphate → H+ + ADP + Sedoheptulose 1,7-bisphosphate  (cytosol)
   Genes: MAHDIM_07590

33. ATP:D-tagatose-6-phosphate 1-phosphotransferase, EC 2.7.1.11
   ATP + D-Tagatose 6-phosphate → H+ + ADP + D-Tagatose 1,6-biphosphate  (cytosol)
   Genes: MAHDIM_05885 or MAHDIM_07590

34. 3-Phospho-D-erythronate hydro-lyase, EC 4.2.1.11
   3-Phospho-D-erythronate ⇌ H2O + Phosphoenol-4-deoxy-3-tetrulosonate  (cytosol)
   Genes: MAHDIM_02005 or MAHDIM_03710

35. diphosphate:beta-D-fructose-6-phosphate 1-phosphotransferase, EC 2.7.1.90
   PPi + 6-O-phosphonato-beta-D-fructofuranose → Phosphate + H+ + 1,6-di-O-phosphonato-beta-D-fructofuranose  (cytosol)
   Genes: MAHDIM_07590

36. ATP:D-fructose-6-phosphate 1-phosphotransferase, EC 2.7.1.11
   ATP + 6-O-phosphonato-beta-D-fructofuranose → H+ + ADP + 1,6-di-O-phosphonato-beta-D-fructofuranose  (cytosol)
   Genes: MAHDIM_07590

Subsystem: glycolysis IV (plant cytosol)